ascorbateglutathionecycle in an organism or community that the file does not name
Subsystem of PlantCoreMetabolism v2.0.0 (corihart/Thesis_code), a genome-scale metabolic model of an organism or community that the file does not name. It holds 7 reactions.

- 2 CPD-318 + NADPH + H+ => NADP + 2 L-Ascorbate in the plastid. RXN-3522:NIL (EC 1.6.5.4), no gene assigned.
- HYDROGEN-PEROXIDE + 2 L-Ascorbate => 2 CPD-318 + 2 H2O in the plastid. RXN-3521:NIL (EC 1.11.1.11), no gene assigned.
- 2 CPD-318 => L-DEHYDRO-ASCORBATE + L-Ascorbate in the plastid. RXN-3523:NIL, no gene assigned.
- 2 GSH + L-DEHYDRO-ASCORBATE => 0.09 OXIDIZED-GLUTATHIONE + 0.91 OXIDIZED-GLUTATHIONE + L-Ascorbate + 0.09 H+ in the plastid. 1.8.5.1-RXN:Glutathione dehydrogenase (ascorbate), no gene assigned.
- NADPH + 1.09 H+ + 0.09 OXIDIZED-GLUTATHIONE + 0.91 OXIDIZED-GLUTATHIONE => NADP + 2 GSH in the plastid. GLUTATHIONE-REDUCT-NADPH-RXN:Glutathione reductase (NADPH) (EC 1.8.1.7), no gene assigned.
- 2 GSH + L-DEHYDRO-ASCORBATE => L-Ascorbate + 0.09 OXIDIZED-GLUTATHIONE + 0.09 H+ + 0.91 OXIDIZED-GLUTATHIONE in the mitochondrion. 1.8.5.1-RXN:Glutathione dehydrogenase (ascorbate), no gene assigned.
- 0.09 OXIDIZED-GLUTATHIONE + NADPH + 1.09 H+ + 0.91 OXIDIZED-GLUTATHIONE => NADP + 2 GSH in the mitochondrion. GLUTATHIONE-REDUCT-NADPH-RXN:Glutathione reductase (NADPH) (EC 1.8.1.7), no gene assigned.